Pathway: Mismatch repair - Leclercia sp. LSNIH3
KEGG pathway leh03430
Organism: Leclercia sp. LSNIH3 (Prokaryotes > Bacteria > Enterobacteria > Leclercia)
Derived from the reference map by orthology, which does not show that the pathway is active here.
Class: Genetic Information Processing > Replication and repair

DNA mismatch repair (MMR) is a highly conserved biological pathway that plays a key role in maintaining genomic stability. MMR corrects DNA mismatches generated during DNA replication, thereby preventing mutations from becoming permanent in dividing cells. MMR also suppresses homologous recombination and was recently shown to play a role in DNA damage signaling. Defects in MMR are associated with genome-wide instability, predisposition to certain types of cancer including HNPCC, resistance to certain chemotherapeutic agents, and abnormalities in meiosis and sterility in mammalian systems. The Escherichia coli MMR pathway has been extensively studied and is well characterized. In E. coli, the mismatch-activated MutS-MutL-ATP complex licenses MutH to incise the nearest unmethylated GATC sequence. UvrD and an exonuclease generate a gap. This gap is filled by pol III and DNA ligase. The GATC sites are then methylated by Dam. Several human MMR proteins have been identified based on their homology to E. coli MMR proteins. These include human homologs of MutS and MutL. Although E. coli MutS and MutL proteins are homodimers, human MutS and MutL homologs are heterodimers. The role of hemimethylated dGATC sites as a signal for strand discrimination is not conserved from E. coli to human. Human MMR is presumed to be nick-directed in vivo, and is thought to discriminate daughter and template strands using a strand-specific nick.

## Genes
* mutS (C3F35_16590): DNA mismatch repair protein MutS [K03555]
* C3F35_09750: DNA mismatch repair endonuclease MutL [K03572]
* C3F35_16200: DNA mismatch repair endonuclease MutH [K03573]
* C3F35_12770: DNA helicase II [K03657; EC 5.6.2.4]
* C3F35_24925: ATP-dependent helicase [K03657; EC 5.6.2.4]
* C3F35_20045: exodeoxyribonuclease I [K01141; EC 3.1.11.1]
* C3F35_18045: exodeoxyribonuclease VII large subunit [K03601; EC 3.1.11.6]
* C3F35_06645: exodeoxyribonuclease VII small subunit [K03602; EC 3.1.11.6]
* C3F35_20865: exodeoxyribonuclease X [K10857; EC 3.1.11.-]
* C3F35_15985: single-stranded-DNA-specific exonuclease RecJ [K07462; EC 3.1.-.-]
* C3F35_10295: single-stranded DNA-binding protein SSB1 [K03111]
* C3F35_17970: single-stranded DNA-binding protein [K03111]
* C3F35_07600: DNA polymerase III subunit alpha [K02337; EC 2.7.7.7]
* C3F35_11610: DNA polymerase III subunit beta [K02338; EC 2.7.7.7]
* C3F35_06365: DNA polymerase III subunit gamma/tau [K02343; EC 2.7.7.7]
* C3F35_05405: DNA polymerase III subunit delta [K02340; EC 2.7.7.7]
* holB (C3F35_02710): DNA polymerase III subunit delta' [K02341; EC 2.7.7.7]
* C3F35_07435: DNA polymerase III subunit epsilon [K02342; EC 2.7.7.7]
* C3F35_20875: DNA polymerase III subunit theta [K02345; EC 2.7.7.7]
* C3F35_24250: hypothetical protein [K02345; EC 2.7.7.7]
* C3F35_14470: DNA polymerase III subunit chi [K02339; EC 2.7.7.7]
* C3F35_08570: DNA polymerase III subunit psi [K02344; EC 2.7.7.7]
* C3F35_11225: NAD-dependent DNA ligase LigB [K01972; EC 6.5.1.2]
* ligA (C3F35_18360): DNA ligase [K01972; EC 6.5.1.2]
* C3F35_13640: adenine-specific DNA-methyltransferase [K06223; EC 2.1.1.72]
* C3F35_24985: DNA modification methylase [K06223; EC 2.1.1.72]
